guanosine ribonucleotides de novo biosynthesis in an organism or community that the file does not name
Subsystem of MAGs_co_8030 (ParkinsonLab/ChickenGIT_modeling), a genome-scale metabolic model of an organism or community that the file does not name. It holds 3 reactions and 1 gene.

reaction | equation | compartment | EC | gene rule | PMID
rxn00916_c0: Xanthosine-5'-phosphate:ammonia ligase (AMP-forming) | NH3 + ATP + XMP => 3 H+ + PPi + AMP + GMP | cytosol | 6.3.5.2, 6.3.4.1 | MAGs_co_8030_fna55_1653_124 | -
rxn00917_c0: Xanthosine-5'-phosphate:L-glutamine amido-ligase (AMP-forming) | H2O + ATP + L-Glutamine + XMP => 3 H+ + L-Glutamate + PPi + AMP + GMP | cytosol | 6.3.5.2, 6.3.4.1 | MAGs_co_8030_fna55_1653_124 | -
rxn11772_c0: 6-thioxanthine 5'-monophosphate:L-glutamine amido-ligase (AMP-forming) | H2O + ATP + L-Glutamine + 6-Thioxanthine 5'-monophosphate => 3 H+ + L-Glutamate + PPi + AMP + 6-Thioguanosine monophosphate | cytosol | 6.3.5.2, 6.3.4.1 | MAGs_co_8030_fna55_1653_124 | -